Pathway: Degradation of aromatic compounds - Tsukamurella pulmonis
KEGG pathway tpul01220
Organism: Tsukamurella pulmonis (Prokaryotes > Bacteria > Actinomycetota > Tsukamurella)
The steps and any description are KEGG's general ones. This genome's genes are matched to them by orthology.
Class: Pathway map

Microorganisms are known to be capable of degrading diverse chemical substances including man-made chemicals in the environment that are mostly aromatic compounds. This diagram illustrates combination patterns of reaction modules for biodegradation of aromatic compounds, consisting of three main types of ring dihydroxylation modules, followed by meta- or ortho-cleavage modules, together with an optional preprocessing module for converting methyl group to carboxyl group on the aromatic ring.

Trans-cinnamate degradation, trans-cinnamate => acetyl-CoA (module M00545, partly present):
1. trans-Cinnamate => cis-3-(3-Carboxyethenyl)-3,5-cyclohexadiene-1,2-diol. trans-Cinnamate + Oxygen + NADH + H+ <=> cis-3-(3-Carboxyethenyl)-3,5-cyclohexadiene-1,2-diol + NAD+ (R06783, EC 1.14.12.19). Catalysed by 3-phenylpropionate/trans-cinnamate dioxygenase ferredoxin reductase component: TPB0596_17260, TPB0596_35200.
2. cis-3-(3-Carboxyethenyl)-3,5-cyclohexadiene-1,2-diol => trans-2,3-Dihydroxycinnamate. Reaction R06785. No gene is listed for this step.
3. From the substrate of step 1: trans-Cinnamate => trans-3-Hydroxycinnamate. Reaction R06781. No gene is listed for this step.
4. trans-3-Hydroxycinnamate => trans-2,3-Dihydroxycinnamate. trans-3-Hydroxycinnamate + Oxygen + NADH + H+ <=> trans-2,3-Dihydroxycinnamate + H2O + NAD+ (R06787, EC 1.14.13.127). Catalysed by 3-(3-hydroxy-phenyl)propionate hydroxylase: mhpA (TPB0596_45470).
5. trans-2,3-Dihydroxycinnamate => 2-Hydroxy-6-ketononatrienedioate. Reaction R06788. No gene is listed for this step.
6. 2-Hydroxy-6-ketononatrienedioate => 2-Hydroxy-2,4-pentadienoate. Reaction R06789. No gene is listed for this step.
7. 2-Hydroxy-2,4-pentadienoate => 4-Hydroxy-2-oxopentanoate. 2-Hydroxy-2,4-pentadienoate + H2O <=> 4-Hydroxy-2-oxopentanoate (R02601, EC 4.2.1.80). Catalysed by 2-keto-4-pentenoate hydratase: TPB0596_41340, TPB0596_45460.
8. 4-Hydroxy-2-oxopentanoate => Acetaldehyde. Acetaldehyde + Pyruvate <=> 4-Hydroxy-2-oxopentanoate (R00750, EC 4.1.3.39). Catalysed by 4-hydroxy 2-oxovalerate aldolase: mhpE (TPB0596_41360).
9. Acetaldehyde => Acetyl-CoA. Acetaldehyde + CoA + NAD+ <=> Acetyl-CoA + NADH + H+ (R00228, EC 1.2.1.10). Catalysed by acetaldehyde dehydrogenase: mhpF (TPB0596_41370).

Further reactions:
- 4-Methylbenzyl alcohol => p-Tolualdehyde. 4-Methylbenzyl alcohol + NAD+ <=> p-Tolualdehyde + NADH + H+ (R05282, EC 1.1.1.90). Catalysed by aryl-alcohol dehydrogenase: TPB0596_21970.
- 2-Methylbenzyl alcohol => 2-Methylbenzaldehyde. 2-Methylbenzyl alcohol + NAD+ <=> 2-Methylbenzaldehyde + NADH + H+ (R05348, EC 1.1.1.90). Catalysed by aryl-alcohol dehydrogenase: TPB0596_21970.
- 3-Methylbenzyl alcohol => 3-Methylbenzaldehyde. 3-Methylbenzyl alcohol + NAD+ <=> 3-Methylbenzaldehyde + NADH + H+ (R05347, EC 1.1.1.90). Catalysed by aryl-alcohol dehydrogenase: TPB0596_21970.
- 2-Oxo-2,3-dihydrofuran-5-acetate => 3-Oxoadipate. 2-Oxo-2,3-dihydrofuran-5-acetate + H2O <=> 3-Oxoadipate (R02991, EC 3.1.1.24). Catalysed by 3-oxoadipate enol-lactonase: TPB0596_02840.
- Benzyl alcohol => Benzaldehyde. Benzyl alcohol + NAD+ <=> Benzaldehyde + NADH + H+ (R01763, EC 1.1.1.90). Catalysed by aryl-alcohol dehydrogenase: TPB0596_21970.
- 3,4-Dihydroxy-9,10-secoandrosta-1,3,5(10)-triene-9,17-dione => 3-Hydroxy-5,9,17-trioxo-4,5:9,10-disecoandrosta-1(10),2-dien-4-oate. 3,4-Dihydroxy-9,10-secoandrosta-1,3,5(10)-triene-9,17-dione + Oxygen <=> 3-Hydroxy-5,9,17-trioxo-4,5:9,10-disecoandrosta-1(10),2-dien-4-oate (R04597, EC 1.13.11.25). Catalysed by 3,4-dihydroxy-9,10-secoandrosta-1,3,5(10)-triene-9,17-dione 4,5-dioxygenase: TPB0596_41840.
- 3-Hydroxy-5,9,17-trioxo-4,5:9,10-disecoandrosta-1(10),2-dien-4-oate => 3-[(3aS,4S,7aS)-7a-Methyl-1,5-dioxo-octahydro-1H-inden-4-yl]propanoate. 3-Hydroxy-5,9,17-trioxo-4,5:9,10-disecoandrosta-1(10),2-dien-4-oate + H2O <=> 3-[(3aS,4S,7aS)-7a-Methyl-1,5-dioxo-octahydro-1H-inden-4-yl]propanoate + (2Z,4Z)-2-Hydroxyhexa-2,4-dienoate (R09883, EC 3.7.1.17). Catalysed by 4,5:9,10-diseco-3-hydroxy-5,9,17-trioxoandrosta-1(10),2-diene-4-oate hydrolase: TPB0596_41850, TPB0596_45490.
- 3-(3-Hydroxyphenyl)propanoic acid => 3-(2,3-Dihydroxyphenyl)propanoate. 3-(3-Hydroxyphenyl)propanoic acid + Oxygen + NADH + H+ <=> 3-(2,3-Dihydroxyphenyl)propanoate + H2O + NAD+ (R06786, EC 1.14.13.127). Catalysed by 3-(3-hydroxy-phenyl)propionate hydroxylase: mhpA.
- Phenylpropanoate => cis-3-(Carboxy-ethyl)-3,5-cyclo-hexadiene-1,2-diol. Phenylpropanoate + Oxygen + NADH + H+ <=> cis-3-(Carboxy-ethyl)-3,5-cyclo-hexadiene-1,2-diol + NAD+ (R06782, EC 1.14.12.19). Catalysed by 3-phenylpropionate/trans-cinnamate dioxygenase ferredoxin reductase component: TPB0596_17260, TPB0596_35200.
